M_xanthus_model_V5_3 (BondonMickael/M_xanthus-E_coli-Predation): genome-scale metabolic model of an organism or community that the file does not name
File M_xanthus_model_V5_3.xml in the GitHub repository BondonMickael/M_xanthus-E_coli-Predation.

The model has 1339 reactions, 1224 metabolites and 1188 genes. Metabolites by compartment: cytosol 1138, extracellular space 86.
The model file names no subsystems; reactions are grouped by the subsystem or pathway that their identifiers have in BiGG, VMH, KEGG or MetaCyc, so a group may be only a fragment of its pathway.

Subsystems (reactions, genes):
- Reactions with no subsystem: 164, 208
- Glycerophospholipid metabolism: 97, 25
- Exchange and demand reactions: 88, 0
- Purine metabolism: 69, 85
- Pyrimidine metabolism: 64, 43
- Transport: 45, 77
- Fatty acid biosynthesis: 37, 40
- Arginine and proline metabolism: 28, 66
- Transport, Inner Membrane: 28, 31
- Glycine, serine and threonine metabolism: 26, 49
- Valine, leucine and isoleucine degradation: 25, 32
- Porphyrin and chlorophyll metabolism: 24, 14
- Cysteine and methionine metabolism: 22, 37
- Glycolysis / Gluconeogenesis: 21, 40
- Folate biosynthesis: 19, 17
- Fatty acid elongation: 19, 16
- Nicotinate and nicotinamide metabolism: 18, 28
- Phenylalanine, tyrosine and tryptophan biosynthesis: 18, 24
- Alanine, aspartate and glutamate metabolism: 17, 88
- Fatty Acid Degradation: 15, 34
- Lysine biosynthesis: 15, 14
- Pentose phosphate pathway: 15, 15
- Ubiquinone and other terpenoid-quinone biosynthesis: 15, 22
- Histidine metabolism: 14, 14
- Lipopolysaccharide biosynthesis: 14, 19
- Citrate cycle (TCA cycle): 12, 11
- Pantothenate and CoA biosynthesis: 12, 10
- Riboflavin metabolism: 11, 7
- Terpenoid backbone biosynthesis: 10, 8
- Thiamine metabolism: 10, 9
- One carbon pool by folate: 10, 15
- Amino sugar and nucleotide sugar metabolism: 10, 8
- Transport, Outer Membrane Porin: 10, 6
- Transport, extracellular: 9, 8
- Peptidoglycan biosynthesis: 8, 5
- Fructose and mannose metabolism: 8, 9
- Vitamin B6 metabolism: 8, 5
- Methane metabolism: 8, 9
- Alternate Carbon Metabolism: 8, 8
- Murein Recycling: 8, 5
- Cell Envelope Biosynthesis: 8, 10
- Pyruvate metabolism: 8, 9
- biotin biosynthesis I: 8, 15
- Streptomycin biosynthesis: 7, 8
- Glyoxylate and dicarboxylate metabolism: 7, 15
- Galactose metabolism: 7, 11
- Oxidative Phosphorylation: 7, 10
- Phenylalanine metabolism: 7, 28
- Starch and sucrose metabolism: 7, 8
- Glutathione metabolism: 6, 14
- Tyrosine metabolism: 6, 6
- Tryptophan metabolism: 6, 5
- Inorganic Ion Transport and Metabolism: 6, 62
- Biotin metabolism: 6, 4
- Valine, leucine and isoleucine biosynthesis: 6, 3
- molybdenum cofactor biosynthesis: 6, 7
- Lipid Metabolism: 5, 2
- Carotenoid biosynthesis: 5, 3
- Cofactor and Prosthetic Group Biosynthesis: 5, 2
- Lysine degradation: 5, 9
- Sulfur metabolism: 5, 12
- Pentose and glucuronate interconversions: 4, 4
- beta-Alanine metabolism: 4, 10
- Propanoate metabolism: 4, 13
- Synthesis and degradation of ketone bodies: 4, 7
- Glycerolipid metabolism: 4, 18
- Benzoate degradation: 3, 7
- Amino Acid Metabolism: 3, 5
- Cysteine Metabolism: 3, 5
- superpathway of chorismate metabolism: 3, 3
- Nitrogen metabolism: 3, 3
- Inositol phosphate metabolism: 3, 2
- D-Glutamine and D-glutamate metabolism: 3, 3
- staphyloxanthin biosynthesis: 3, 1
- Biosynthesis of siderophore group nonribosomal peptides: 2, 2
- Lipids: 2, 12
- Methionine Metabolism: 2, 3
- Purine and Pyrimidine Biosynthesis: 2, 2
- Carbon fixation in photosynthetic organisms: 2, 2
- Murein Biosynthesis: 2, 2
- Butanoate metabolism: 2, 10
- Citric Acid Cycle: 2, 5
- Respiration: 2, 1
- Geraniol degradation: 2, 2
- adenosylcobalamin biosynthesis II (aerobic): 2, 1
- D-Alanine metabolism: 2, 3
- Transport, Mitochondrial: 2, 2
- aerobic respiration I (cytochrome c): 2, 11
- long-chain fatty acid activation: 2, 9
- Nucleotide Salvage Pathway: 2, 1
- thiazole biosynthesis II (aerobic bacteria): 2, 2
- bis(guanylyl molybdenum cofactor) biosynthesis: 2, 1
- Threonine and Lysine Metabolism: 1, 1
- superpathway of (Kdo)2-lipid A biosynthesis: 1, 1
- (aminomethyl)phosphonate degradation: 1, 3
- Valine, leucine, and isoleucine metabolism: 1, 1
- Transport, Outer Membrane: 1, 1
- Transport, Nuclear: 1, 2
- sporopollenin precursors biosynthesis: 1, 1
- Selenoamino acid metabolism: 1, 1
- poly(ribitol phosphate) wall teichoic acid biosynthesis I (B. subtilis): 1, 1
- Cyanoamino acid metabolism: 1, 1
- Steroid hormone biosynthesis: 1, 4
- L-lysine biosynthesis I: 1, 1
- Teichoic acid biosynthesis: 1, 1
- superpathway of phospholipid biosynthesis I (bacteria): 1, 1
- Peptidoglycan Metabolism: 1, 1
- superoxide radicals degradation: 1, 2
- choline-O-sulfate degradation: 1, 1
- Oxidoreduction of electron transfer metabolites: 1, 14
- rubber biosynthesis: 1, 1
- Lipid A-core biosynthesis (E. coli K-12): 1, 1
- glycerol degradation V: 1, 1
- formaldehyde oxidation II (glutathione-dependent): 1, 1
- heterolactic fermentation: 1, 1
- superpathway of methylglyoxal degradation: 1, 1
- vancomycin resistance I: 1, 1
- Biosynthesis of unsaturated fatty acids: 1, 1
- ophiobolin F biosynthesis: 1, 1
- enterobacterial common antigen biosynthesis: 1, 2
- pyruvate fermentation to hexanol (engineered): 1, 3
- Methionine and cysteine metabolism: 1, 1
- Carbon fixation pathways in prokaryotes: 1, 5
- Carbohydrates and related molecules: 1, 1
- trehalose biosynthesis I: 1, 1
- Nucleotide Metabolism: 1, 1
- arsenic detoxification (mammals): 1, 1
- Aminobenzoate degradation: 1, 2
- superpathway of histidine, purine, and pyrimidine biosynthesis: 1, 1
- 9-decynoate biosynthesis: 1, 5
- Cofactor and Prosthetic Group Metabolism: 1, 1
- muropeptide degradation: 1, 1
- sedoheptulose bisphosphate bypass: 1, 2
- Alternate Carbon: 1, 1
- pentose phosphate pathway (oxidative branch) I: 1, 1
- Fatty acid activation: 1, 9
- aminopropanol phosphate biosynthesis II: 1, 1
- ROS Detoxification: 1, 2
- Sphingolipid metabolism: 1, 1
- cytidylyl molybdenum cofactor biosynthesis: 1, 1
- pyruvate fermentation to acetate and lactate I: 1, 5
- S-methyl-5'-thioadenosine degradation III: 1, 1
- ATP biosynthesis: 1, 9
- thiamine diphosphate biosynthesis I (E. coli): 1, 1
- biotin biosynthesis II: 1, 1
- guanylyl molybdenum cofactor biosynthesis: 1, 1
- assimilatory sulfate reduction III: 1, 1
- lipoate biosynthesis and incorporation III (Bacillus): 1, 1
- Entner-Doudoroff pathway III (semi-phosphorylative): 1, 7
- thioredoxin pathway: 1, 3
- glycogen degradation I: 1, 1
- Transport, Endoplasmic Reticular: 1, 0
- Cofactor biosynthesis: Thiamine (B1): 1, 0
- iron reduction and absorption: 1, 0
- Toluene degradation: 1, 0
- Cofactor and Prosthetic Group Biosynthesis, Thiamine Metabolism: 1, 0
- Intracellular demand: 1, 0
- L-valine degradation I: 1, 3
- Transport, Peroxisomal: 1, 1

Biomass reaction GramNegativeBiomass: 0.00160004 10-Formyltetrahydrofolate + 0.00160004 2-Demethylmenaquinone 8 + 0.00160004 5-Methyltetrahydrofolate + 0.00160004 ACP + 0.00160004 Fe2+ + 0.00160004 fe3 + 0.544167 Protein + 0.0320793 Peptidoglycan polymer (n subunits) + 0.191167 mRNA + 0.0248035 Stearoylcardiolipin (B. subtilis) + 0.00160004 Calomide + 0.00160004 S-Adenosyl-L-methionine + 40 ATP + 0.00160004 Ca2+ + 0.00160004 Cl- + 0.00160004 CoA + 0.00160004 Co2+ + 0.00160004 Cu2+ + 0.0121667 DNA + 0.00160004 FAD + 0.00160004 GSH + 40 H2O + 0.00160004 K+ + 0.0320793 Lauroyl-KDO2-lipid IV(A) + 0.00160004 Mg + 0.00160004 Mn2+ + 0.00160004 Menaquinone 8 + 0.00160004 NAD + 0.00160004 NADP + 0.0248035 phosphatidylethanolamine dioctadecanoyl + 0.0248035 Phosphatidylglycerol dioctadecanoyl + 0.00160004 Heme + 0.00160004 Putrescine + 0.00160004 Pyridoxal phosphate + 0.00160004 Ubiquinone-8 + 0.00160004 Riboflavin + 0.00160004 Siroheme + 0.00160004 Sulfate + 0.00160004 Spermidine + 0.00160004 Tetrahydrofolate + 0.00160004 TPP + 0.0320793 Bactoprenyl diphosphate + 0.00160004 Zn2+ => Biomass + 0.0320793 Peptidoglycan polymer (n-1 subunits) + 40 ADP + 0.00160004 apo-ACP + 0.00160004 Cobinamide + 0.00160004 Dimethylbenzimidazole + 39.0107 H+ + 39.9984 Phosphate